One subsystem of 2015_10_15_model (marichards/methanococcus), a genome-scale metabolic model of an organism or community that the file does not name: 3 reactions and 2 genes.

1. chorismate pyruvate-lyase (4-hydroxybenzoate-forming), EC 4.1.3.40
   Chorismate -> Pyruvate + 4-Hydroxybenzoate  (cytosol)
   Genes: mmp0543

2. ATP:riboflavin 5'-phosphotransferase, EC 2.7.1.26
   Riboflavin + ATP -> ADP + FMN  (cytosol)

3. rxn03397[c0], EC 2.1.1.-
   S-Adenosyl-L-methionine + 2-Octaprenyl-6-methoxy-1,4-benzoquinone -> H+ + S-Adenosyl-homocysteine + 2-Octaprenyl-3-methyl-6-methoxy-1,4-benzoquinone  (cytosol)
   Genes: mmp0497

Subsystem: Ubiquionine Biosynthesis